CP045349 (sDiegoMart/coralme): Cofactor and Prosthetic Group Biosynthesis, FeS clusters metabolism
Organism: an organism or community that the file does not name
3 reactions and 4 genes.
The model file names no subsystems; reactions are grouped by the subsystem or pathway that their identifiers have in BiGG, VMH, KEGG or MetaCyc, so a group may be only a fragment of its pathway.

1. ISC 2Fe 2S Synthesis, EC 2.8.1.7
   2 Fe2+ + IscU scaffold protein + 2 IscS with bound sulfur + 2 Ferredoxin oxided form 2Fe 2S → 4 H+ + IscU with bound [2Fe-2S] cluster + 2 IscS sulfur acceptor protein + 2 Ferredoxin oxided form 2Fe 2S  (cytosol)
   Genes: G_PA14_14800 and G_PA14_14750 and G_PA14_14730 and G_PA14_14740

2. ISC 2Fe 2S Synthesis II, EC 2.8.1.7
   2 Fe2+ + IscU with bound [2Fe-2S] cluster + 2 IscS with bound sulfur + 2 Ferredoxin oxided form 2Fe 2S → 4 H+ + 2 IscS sulfur acceptor protein + IscU with two bound [2Fe-2S] clusters + 2 Ferredoxin oxided form 2Fe 2S  (cytosol)
   Genes: G_PA14_14800 and G_PA14_14750 and G_PA14_14730 and G_PA14_14740

3. ISC 4Fe 4S Reduction
   4 H+ + IscU with two bound [2Fe-2S] clusters + 2 Ferredoxin oxided form 2Fe 2S → IscU with bound [4Fe-4S] cluster + 2 Ferredoxin oxided form 2Fe 2S  (cytosol)
   Genes: G_PA14_14800 and G_PA14_14740

Genes: G_PA14_14800, G_PA14_14750, G_PA14_14730, G_PA14_14740